Butanoate metabolism in Lacticaseibacillus paracasei subsp. paracasei Lpp228
Subsystem of Lactobacillus paracasei subsp. paracasei Lpp228 (Tjmoutinho/Lactobacillus), a genome-scale metabolic model of Lacticaseibacillus paracasei subsp. paracasei Lpp228. It holds 3 reactions and 3 genes.
The model file names no subsystems; reactions are grouped by the subsystem or pathway that their identifiers have in BiGG, VMH, KEGG or MetaCyc, so a group may be only a fragment of its pathway.

1. (R)-Acetoin racemase (rxn02115_c), EC 5.1.2.4
   ACTN <=> (S)-Acetoin  (cytosol)
   Genes: 1256205_._3_._peg_._936

2. rxn02527 (rxn02527_c), EC 1.1.1.-
   NADH + H+ + Butanal <=> NAD + n-Butanol  (cytosol)
   Genes: 1256205_._3_._peg_._2020

3. Acetoacetate:CoA ligase (AMP-forming) (rxn00988_c), EC 6.2.1.16
   ATP + CoA + Acetoacetate => PPi + AMP + H+ + Acetoacetyl-CoA  (cytosol)
   Genes: 1256205_._3_._peg_._547